Organism: Dinoroseobacter shibae DFL 12
Category: Metabolite Pathway / Metabolic
Propagated by homology from SMP0653502

## Description
The metabolism of 1-Acyl-sn-glycero-3-phosphoethanolamine compounds represents a tightly coordinated sequence of biosynthetic and degradative processes that connect lipid metabolism with central carbon pathways such as glycolysis. The pathway typically begins with the formation of glycerol 3-phosphate, generated through the NADPH-dependent reduction of dihydroxyacetone phosphate (DHAP) by glycerol-3-phosphate dehydrogenase, linking the lipid pathway to glycolytic intermediates. This glycerol 3-phosphate then serves as a foundational scaffold for phospholipid biosynthesis. In the first acylation step, glycerol-3-phosphate acyltransferase transfers an acyl group from a corresponding acyl-CoA (such as lauroyl-, myristoyl-, or palmitoyl-CoA) to the sn-1 position, producing a lysophosphatidic acid (LysoPA) species. A second acyl chain, typically unsaturated, is added at the sn-2 position by 1-acylglycerol-3-phosphate O-acyltransferase, forming a fully acylated phosphatidic acid (PA). This PA is then activated by CDP-diglyceride synthetase using cytidine triphosphate (CTP) to yield CDP-diacylglycerol (CDP-DG), a key intermediate in the biosynthesis of phospholipids. Through the action of phosphatidylserine synthase, L-serine is incorporated to form phosphatidylserine (PS), which is subsequently decarboxylated by phosphatidylserine decarboxylase to produce phosphatidylethanolamine (PE). This PE can then undergo N-acylation of its ethanolamine headgroup, catalyzed by phospholipase A1, which transfers an additional acyl group (often saturated) from an acyl-CoA to form 1-Acyl-sn-glycero-3-phosphoethanolamine (N-acyl-PE). At this point, the N-acyl-PE molecule may function as a membrane-associated signaling or structural lipid. However, it can also be routed back into central metabolism. Glycerophosphoryl diester phosphodiesterase hydrolyzes the compound to yield 1-acyl-sn-glycerol 3-phosphate, ethanolamine, and a proton. The liberated ethanolamine is further catabolized by ethanolamine ammonia-lyase, which converts it into acetaldehyde and ammonia. Acetaldehyde is then oxidized by acetaldehyde dehydrogenase in the presence of NAD⁺ and Coenzyme A to form acetyl-CoA, a core metabolic intermediate that feeds directly into the TCA cycle or glycolysis via the acetyl-CoA.

Pathway: 1-Acyl-sn-glycero-3-phosphoglycerol (N-C16:0) metabolism (SMP0708017)